Exchange/demand reaction in an organism or community that the file does not name
Subsystem of panAcidaminococcus (opencobra/cobratoolbox), a genome-scale metabolic model of an organism or community that the file does not name. It holds 154 reactions and 106 genes.

1. Demand for ATP, Cytosolic (DM_atp_c_)
   ATP + H2O => ADP + H+ + phosphate  (cytosol)

2. DNA replication (dreplication)
   => DNA replication  (cytosol)
   Genes: unknown gene and (g.2555.peg.1712 or g.2555.peg.74) and (g.2555.peg.377 or g.2555.peg.1110) and g.2555.peg.838 and (g.2555.peg.1935 or g.2555.peg.1137) and g.2555.peg.1141 and g.2555.peg.1766 and g.2555.peg.1006 and g.2555.peg.264 and unknown gene and g.2555.peg.312 and unknown gene and g.2555.peg.721 and g.2555.peg.1734 and g.2555.peg.382 and g.2555.peg.1465 and g.2555.peg.731 and unknown gene and g.2555.peg.546 and g.2555.peg.684 and g.2555.peg.439 and g.2555.peg.625 and unknown gene

3. Protein biosynthesis (pbiosynthesis)
   => Protein biosynthesis  (cytosol)
   Genes: g.2555.peg.1061 and g.2555.peg.825 and g.2555.peg.75 and g.2555.peg.58 and g.2555.peg.1610 and g.2555.peg.869 and g.2555.peg.2045 and g.2555.peg.389 and g.2555.peg.1534 and g.2555.peg.1281 and g.2555.peg.678 and g.2555.peg.1551 and g.2555.peg.1348 and g.2555.peg.1080 and g.2555.peg.238 and g.2555.peg.1982 and g.2555.peg.907 and g.2555.peg.920 and g.2555.peg.1674 and g.2555.peg.1571 and g.2555.peg.1212 and g.2555.peg.1748 and g.2555.peg.1310 and g.2555.peg.305 and g.2555.peg.1751 and g.2555.peg.1019 and g.2555.peg.535 and g.2555.peg.1981 and g.2555.peg.1077 and g.2555.peg.1745 and g.2555.peg.1042 and g.2555.peg.1417 and g.2555.peg.551 and g.2555.peg.908 and g.2555.peg.1494 and g.2555.peg.98 and g.2555.peg.1437 and g.2555.peg.1201 and (g.2555.peg.1269 or g.2555.peg.1616) and g.2555.peg.650 and g.2555.peg.1152 and g.2555.peg.1525 and unknown gene and g.2555.peg.1471 and g.2555.peg.1197 and g.2555.peg.1167 and g.2555.peg.1949 and g.2555.peg.289 and g.2555.peg.1708 and g.2555.peg.1476 and g.2555.peg.1070 and g.2555.peg.1381 and g.2555.peg.1221 and g.2555.peg.1993 and g.2555.peg.1667 and g.2555.peg.1977 and g.2555.peg.548 and g.2555.peg.1511 and g.2555.peg.507 and g.2555.peg.1251 and g.2555.peg.1974 and g.2555.peg.1579 and g.2555.peg.1607 and g.2555.peg.1234 and unknown gene and g.2555.peg.1497 and g.2555.peg.1934 and g.2555.peg.1801 and g.2555.peg.1562 and g.2555.peg.1574 and g.2555.peg.48 and g.2555.peg.1183 and g.2555.peg.571 and g.2555.peg.1214 and g.2555.peg.741 and g.2555.peg.1779 and g.2555.peg.1339

4. RNA transcription (rtranscription)
   => RNA transcription  (cytosol)
   Genes: g.2555.peg.991 and g.2555.peg.1701 and unknown gene and g.2555.peg.1321 and unknown gene and g.2555.peg.839 and g.2555.peg.1144 and g.2555.peg.1178 and g.2555.peg.168 and g.2555.peg.949 and unknown gene and g.2555.peg.614 and unknown gene

Boundary reactions, cytosol, leaves the system: 4-Hydroxy-benzyl alcohol; glycolaldehyde; Adenosylcobalamin; Biotin; cardiolipin (tetraoctadecanoyl, n-C18:0); cardiolipin (14-methyl-hexadecanoyl, anteiso-C17); cardiolipin (15-methyl-hexadecanoyl, iso-C17); L-homocysteine; KDO(2)-lipid IV(A) with laurate.

Boundary reactions, cytosol, both ways: 4,5-dihydroxy-2,3-pentanedione; Produced biomass.

Boundary reactions, extracellular space, both ways: 1,5-Diaminopentane; meso-2,6-Diaminoheptanedioate; 2-Demethylmenaquinone 8; 2-Oxobutanoate; 3-methyl-2-oxopentanoate; 4-Aminobenzoate; Citrate-Mg; L-cysteate(1-); Acetate; Acetaldehyde; N-acetyl-D-glucosamine; Adenine; Adenosylcobalamin; 2-Oxoglutarate; L-alanine; L-alanyl-L-aspartate; L-alanyl-L-histidine; Arbutin; L-arginine; Arsenobetaine; L-asparagine; L-aspartate; Biotin; Butyrate; butanesulfonate; calcium(2+); Cob(I)alamin; Cob(II)alamin; Cadmium; L-cysteinylglycine; Citrate; Chloride; Carbon dioxide; Co2+; chromate; cytosine; crotonobetaine; Cu2+; L-cysteine; Cytidine; 2-deoxyadenosine; Deoxycytidine; laurate; Deoxyguanosine; Dephospho-CoA; dTMP; ethanesulfonate; Ethanol; Fe2+; Fe3+; Folate; Formate; D-Fructose; Fumarate; galactitol; D-Glucosamine; gamma-butyrobetaine; glycolaldehyde; D-glucose; L-glutamine; L-glutamate; Glutarate; Glycine; glycine betaine; Glycerol; Guanine; proton; Hydrogen; Water; Hydrogen sulfide; Hexadecanoate (n-C16:0); hexanesulfonate; Hg2+; L-histidine; Hypoxanthine; L-isoleucine; Inosine; Isethionic acid; potassium; D-lactate; L-lactate; L-leucine; L-lysine; L-malate; Maltose; D-Mannose; D-Methionine; L-methionine; L-methionine-R-sulfoxide; L-Methionine Sulfoxide; magnesium; Mn2+; D-Mannitol; 3-(n-Morpholino)Propanesulfonic Acid; Menaquinone 7; Menaquinone 8; methanesulfonate; Sodium; Nicotinate; Ammonium; NMN; O2; octadecanoate (n-C18:0); Ornithine; Lead; L-phenylalanine; Protoheme; hydrogenphosphate; (R)-Pantothenate; Propionate; L-proline; Putrescine; Pyridoxamine; Pyridoxal; Pyridoxine; Ubiquinone-8; Riboflavin; Salicin; D-glucitol; L-serine; Siroheme; sulfate; Spermidine; Succinate; Sucrose; sulfoacetate; Taurine; Thiamin; Thymidine; Trehalose; L-tryptophan; tetradecanoate (n-C14:0); L-tyrosine; uracil; Urea; Uridine; L-valine; Xanthine; Zinc.